Pyrimidine metabolism in Limosilactobacillus coleohominis
Subsystem of Lactobacillus coleohominis 101-4-CHN (Tjmoutinho/Lactobacillus), a genome-scale metabolic model of Limosilactobacillus coleohominis. It holds 38 reactions and 32 genes.
The model file names no subsystems; reactions are grouped by the subsystem or pathway that their identifiers have in BiGG, VMH, KEGG or MetaCyc, so a group may be only a fragment of its pathway.

1. ATP:CMP phosphotransferase, EC 2.7.4.14, 2.7.4.25
   ATP + CMP + H+ ⇌ ADP + CDP  (cytosol)
   Genes: 575594_._3_._peg_._204

2. 2'-Deoxycytidine diphosphate:oxidized-thioredoxin 2'-oxidoreductase, EC 1.17.4.1
   CDP + trdrd → H2O + dCDP + trdox  (cytosol)
   Genes: 575594_._3_._peg_._1209 and 575594_._3_._peg_._1210 and 575594_._3_._peg_._638

3. ATP:dCDP phosphotransferase, EC 2.7.4.6
   ATP + dCDP ⇌ ADP + dCTP  (cytosol)
   Genes: 575594_._3_._peg_._283

4. ATP:dCMP phosphotransferase, EC 2.7.4.14, 2.7.4.25
   ATP + H+ + dCMP ⇌ ADP + dCDP  (cytosol)
   Genes: 575594_._3_._peg_._204

5. NADPH:oxidized-thioredoxin oxidoreductase, EC 1.6.4.5, 1.8.1.9
   NADPH + H+ + trdox ⇌ NADP + trdrd  (cytosol)
   Genes: 575594_._3_._peg_._1167 or 575594_._3_._peg_._703

6. 2'-Deoxyuridine 5'-triphosphate:oxydized-thioredoxin 2'-oxidoreductase, EC 1.17.4.2
   CTP + trdrd → H2O + dCTP + trdox  (cytosol)
   Genes: 575594_._3_._peg_._626

7. 2'-Deoxyuridine 5'-triphosphate:oxydized-thioredoxin 2'-oxidoreductase, EC 1.17.4.2
   UTP + trdrd → H2O + dUTP + trdox  (cytosol)
   Genes: 575594_._3_._peg_._626

8. ATP:dUDP phosphotransferase, EC 2.7.4.6
   ATP + dUDP ⇌ ADP + dUTP  (cytosol)
   Genes: 575594_._3_._peg_._283

9. dUTP nucleotidohydrolase, EC 3.6.1.19, 3.6.1.23
   H2O + dUTP → PPi + 2 H+ + dUMP  (cytosol)
   Genes: 575594_._3_._peg_._1237

10. ATP:deoxyuridine 5'-phosphotransferase, EC 2.7.1.21
   ATP + Deoxyuridine ⇌ ADP + H+ + dUMP  (cytosol)
   Genes: 575594_._3_._peg_._1088

11. ATP:dUMP phosphotransferase, EC 2.7.4.4, 2.7.4.9
   ATP + H+ + dUMP ⇌ ADP + dUDP  (cytosol)
   Genes: 575594_._3_._peg_._438

12. 5,10-Methylenetetrahydrofolate:dUMP C-methyltransferase, EC 2.1.1.45
   5-10-Methylenetetrahydrofolate + dUMP → dTMP + Dihydrofolate  (cytosol)
   Genes: 575594_._3_._peg_._211

13. ATP:thymidine 5'-phosphotransferase, EC 2.7.1.21
   ATP + Thymidine ⇌ ADP + H+ + dTMP  (cytosol)
   Genes: 575594_._3_._peg_._1088

14. ATP:dTMP phosphotransferase, EC 2.7.4.12, 2.7.4.13, 2.7.4.9
   ATP + H+ + dTMP ⇌ ADP + dTDP  (cytosol)
   Genes: 575594_._3_._peg_._1202

15. ATP:dTDP phosphotransferase, EC 2.7.4.6
   ATP + dTDP ⇌ ADP + TTP  (cytosol)
   Genes: 575594_._3_._peg_._283

16. 2'-Deoxyuridine 5'-diphosphate:oxidized-thioredoxin 2'-oxidoreductase, EC 1.17.4.1
   UDP + trdrd → H2O + dUDP + trdox  (cytosol)
   Genes: 575594_._3_._peg_._1209 and 575594_._3_._peg_._1210 and 575594_._3_._peg_._638

17. ATP:CDP phosphotransferase, EC 2.7.4.6
   ATP + CDP ⇌ ADP + CTP  (cytosol)
   Genes: 575594_._3_._peg_._283

18. UTP:ammonia ligase(ADP-forming), EC 6.3.4.2
   ATP + NH3 + UTP ⇌ ADP + Phosphate + CTP + 2 H+  (cytosol)
   Genes: 575594_._3_._peg_._1457

19. dCMP aminohydrolase, EC 3.5.4.12
   H2O + H+ + dCMP → NH3 + dUMP  (cytosol)
   Genes: 575594_._3_._peg_._52

20. Orotidine-5'-phosphate:diphosphate phospho-alpha-D-ribosyl-transferase, EC 2.4.2.10
   PRPP + Orotate → PPi + H+ + Orotidylic acid  (cytosol)
   Genes: 575594_._3_._peg_._1624 or 575594_._3_._peg_._1692

21. orotidine-5'-phosphate carboxy-lyase (UMP-forming), EC 4.1.1.23
   H+ + Orotidylic acid → CO2 + UMP  (cytosol)
   Genes: 575594_._3_._peg_._1623

22. GTP:uridine 5'-phosphotransferase, EC 2.7.1.48
   GTP + Uridine ⇌ GDP + H+ + UMP  (cytosol)
   Genes: 575594_._3_._peg_._547

23. ATP:UMP phosphotransferase, EC 2.7.4.14, 2.7.4.22, 2.7.4.4
   ATP + H+ + UMP ⇌ ADP + UDP  (cytosol)
   Genes: 575594_._3_._peg_._849 or 575594_._3_._peg_._438

24. ATP:uridine 5'-phosphotransferase, EC 2.7.1.48
   ATP + Uridine ⇌ ADP + H+ + UMP  (cytosol)
   Genes: 575594_._3_._peg_._547

25. ITP:uridine 5'-phosphotransferase, EC 2.7.1.48
   ITP + Uridine ⇌ H+ + IDP + UMP  (cytosol)
   Genes: 575594_._3_._peg_._547

26. ITP:cytidine 5'-phosphotransferase, EC 2.7.1.48
   ITP + Cytidine ⇌ CMP + H+ + IDP  (cytosol)
   Genes: 575594_._3_._peg_._204

27. (S)-Dihydroorotate amidohydrolase, EC 3.5.2.3
   H2O + S-Dihydroorotate ⇌ H+ + N-Carbamoyl-L-aspartate  (cytosol)
   Genes: 575594_._3_._peg_._401

28. GTP:cytidine 5'-phosphotransferase, EC 2.7.1.-, 2.7.1.48
   GTP + Cytidine ⇌ GDP + CMP + H+  (cytosol)
   Genes: 575594_._3_._peg_._547

29. uracil hydro-lyase (adding D-ribose 5-phosphate;pseudouridine-5'-phosphate-forming), EC 3.2.-.-, 4.2.1.70
   Uracil + ribose-5-phosphate → H2O + Pseudouridine 5'-phosphate  (cytosol)
   Genes: 575594_._3_._peg_._199 and 575594_._3_._peg_._358

30. UMP:diphosphate phospho-alpha-D-ribosyltransferase, EC 2.4.2.9
   Uracil + PRPP → PPi + H+ + UMP  (cytosol)
   Genes: (575594_._3_._peg_._1622 or 575594_._3_._peg_._403) and 575594_._3_._peg_._1084

31. hydrogen-carbonate:L-glutamine amido-ligase (ADP-forming, carbamate-phosphorylating), EC 6.3.5.5
   H2O + 2 ATP + L-Glutamine + H2CO3 → 2 ADP + Phosphate + L-Glutamate + 2 H+ + Carbamoylphosphate  (cytosol)
   Genes: (575594_._3_._peg_._356 or 575594_._3_._peg_._399) and (575594_._3_._peg_._357 or 575594_._3_._peg_._400)

32. Carbamoyl-phosphate:L-aspartate carbamoyltransferase, EC 2.1.3.2
   L-Aspartate + Carbamoylphosphate → Phosphate + H+ + N-Carbamoyl-L-aspartate  (cytosol)
   Genes: 575594_._3_._peg_._402

33. ATP:cytidine 5'-phosphotransferase, EC 2.7.1.-, 2.7.1.213, 2.7.1.48
   ATP + Cytidine ⇌ ADP + CMP + H+  (cytosol)
   Genes: 575594_._3_._peg_._547

34. Deoxycytidine aminohydrolase, EC 3.5.4.14, 3.5.4.5
   H2O + H+ + Deoxycytidine → NH3 + Deoxyuridine  (cytosol)
   Genes: 575594_._3_._peg_._445

35. Cytidine aminohydrolase, EC 3.5.4.5
   H2O + H+ + Cytidine → NH3 + Uridine  (cytosol)
   Genes: 575594_._3_._peg_._445

36. ATP:UDP phosphotransferase, EC 2.7.4.6
   ATP + UDP ⇌ ADP + UTP  (cytosol)
   Genes: 575594_._3_._peg_._283

37. UTP:L-glutamine amido-ligase (ADP-forming), EC 6.3.4.2
   H2O + ATP + L-Glutamine + UTP → ADP + Phosphate + L-Glutamate + CTP + 2 H+  (cytosol)
   Genes: 575594_._3_._peg_._1457

38. UTP:cytidine 5'-phosphotransferase, EC 2.7.1.48
   UTP + Cytidine ⇌ UDP + CMP + H+  (cytosol)
   Genes: 575594_._3_._peg_._547